One subsystem of Path2Models BMID000000140521, a genome-scale metabolic model of Tepidanaerobacter acetatoxydans (strain DSM 21804 / JCM 16047 / Re1): 1 reaction and 6 genes.
The model assigns no subsystems; reactions are grouped by the KEGG pathway of their KEGG reaction, so a group may be only a fragment of its pathway. Arrows are two-way because the pipeline did not curate directions.

1. R08034, EC 1.12.7.2, 1.12.99.6, 1.2.7.1, 1.2.7.4, 1.2.99.2, 2.1.1.245
   2,4-Diamino-6-nitrotoluene ⇌ 2,4-Diamino-6-hydroxylaminotoluene  (intracellular)
   Genes: TepRe1_2200 or TepRe1_2201 or TepRe1_2202 or TepRe1_2203 or TepRe1_0411 or TepRe1_0548

Genes: TepRe1_2200, TepRe1_2201, TepRe1_2202, TepRe1_2203, TepRe1_0411, TepRe1_0548

Subsystem: Nitrotoluene degradation